bin23.mdl (vicru93/Community-scale-metabolic-modelling-in-AD): Amino sugar and nucleotide sugar metabolism
Organism: an organism or community that the file does not name
10 reactions and 17 genes.
The model file names no subsystems; reactions are grouped by the subsystem or pathway that their identifiers have in BiGG, VMH, KEGG or MetaCyc, so a group may be only a fragment of its pathway.

1. N-Acetyl-D-glucosamine-6-phosphate amidohydrolase, EC 3.5.1.25
   H2O + N-Acetyl-D-glucosamine 6-phosphate <=> Acetate + D-Glucosamine phosphate  (cytosol)
   Genes: PetrimonasSp_IBARAKI.CDS.1203_mRNA and PetrimonasSp_IBARAKI.CDS.1203

2. D-glucosamine-6-phosphate aminohydrolase (ketol isomerizing), EC 3.5.99.6
   H2O + D-Glucosamine phosphate => NH3 + D-fructose-6-phosphate  (cytosol)
   Genes: PetrimonasSp_IBARAKI.CDS.1951_mRNA and PetrimonasSp_IBARAKI.CDS.1951 and PetrimonasSp_IBARAKI.CDS.1204_mRNA and PetrimonasSp_IBARAKI.CDS.1204

3. D-Glucosamine 1-phosphate 1,6-phosphomutase, EC 5.4.2.10
   D-Glucosamine1-phosphate <=> D-Glucosamine phosphate  (cytosol)
   Genes: PetrimonasSp_IBARAKI.CDS.2341_mRNA and PetrimonasSp_IBARAKI.CDS.812 and PetrimonasSp_IBARAKI.CDS.812_mRNA and PetrimonasSp_IBARAKI.CDS.2341

4. UDP-N-acetylmuramate:NADP+ oxidoreductase, EC 1.1.1.158, 1.3.1.98
   NADP + UDP-MurNAc <=> NADPH + H+ + UDP-N-acetylglucosamine enolpyruvate  (cytosol)
   Genes: (PetrimonasSp_IBARAKI.CDS.818 and PetrimonasSp_IBARAKI.CDS.818_mRNA) or PetrimonasSp_IBARAKI.CDS.818

5. Acetyl-CoA:D-glucosamine-1-phosphate N-acetyltransferase, EC 2.3.1.157
   Acetyl-CoA + D-Glucosamine1-phosphate => CoA + H+ + N-Acetyl-D-glucosamine1-phosphate  (cytosol)
   Genes: PetrimonasSp_IBARAKI.CDS.2295

6. UTP:N-acetyl-alpha-D-glucosamine-1-phosphate uridylyltransferase, EC 2.7.7.23
   UTP + N-Acetyl-D-glucosamine1-phosphate => PPi + UDP-N-acetylglucosamine  (cytosol)
   Genes: PetrimonasSp_IBARAKI.CDS.2295

7. Phosphoenolpyruvate:UDP-N-acetyl-D-glucosamine 1-carboxyvinyl-transferase, EC 2.5.1.7
   UDP-N-acetylglucosamine + Phosphoenolpyruvate => Phosphate + UDP-N-acetylglucosamine enolpyruvate  (cytosol)
   Genes: PetrimonasSp_IBARAKI.CDS.817 and PetrimonasSp_IBARAKI.CDS.817_mRNA

8. UDP-N-acetyl-D-glucosamine:NAD+ 6-oxidoreductase, EC 1.1.1.136
   H2O + 2 NAD + UDP-N-acetylglucosamine <=> 2 NADH + 3 H+ + UDP-N-acetyl-D-glucosaminouronate  (cytosol)
   Genes: PetrimonasSp_IBARAKI.CDS.1488_mRNA and PetrimonasSp_IBARAKI.CDS.1488

9. UDP-N-acetyl-D-glucosamine 4-epimerase, EC 5.1.3.2, 5.1.3.7
   UDP-N-acetylglucosamine => UDP-N-acetyl-D-galactosamine  (cytosol)

10. UDP-N-acetyl-D-glucosamine 2-epimerase, EC 5.1.3.14
   UDP-N-acetylglucosamine => UDP-N-acetyl-D-mannosamine  (cytosol)

Genes: PetrimonasSp_IBARAKI.CDS.1203_mRNA, PetrimonasSp_IBARAKI.CDS.1203, PetrimonasSp_IBARAKI.CDS.1951_mRNA, PetrimonasSp_IBARAKI.CDS.1951, PetrimonasSp_IBARAKI.CDS.1204_mRNA, PetrimonasSp_IBARAKI.CDS.1204, PetrimonasSp_IBARAKI.CDS.818, PetrimonasSp_IBARAKI.CDS.818_mRNA, PetrimonasSp_IBARAKI.CDS.817, PetrimonasSp_IBARAKI.CDS.817_mRNA, PetrimonasSp_IBARAKI.CDS.1488_mRNA, PetrimonasSp_IBARAKI.CDS.1488, PetrimonasSp_IBARAKI.CDS.2295, PetrimonasSp_IBARAKI.CDS.2341_mRNA, PetrimonasSp_IBARAKI.CDS.812, PetrimonasSp_IBARAKI.CDS.812_mRNA, PetrimonasSp_IBARAKI.CDS.2341